Pathway: Pentose and glucuronate interconversions - Streptococcus suis JS14 (serotype 14)
KEGG pathway sui00040
Organism: Streptococcus suis JS14 (serotype 14) (Prokaryotes > Bacteria > Bacilli > Streptococcus)
The steps and any description are KEGG's general ones. This genome's genes are matched to them by orthology.
Class: Metabolism > Carbohydrate metabolism

[Reactions]
beta-D-Glucuronoside => D-Glucuronate. H2O + beta-D-Glucuronoside <=> D-Glucuronate + Alcohol (R01478, EC 3.2.1.31). Catalysed by beta-glucuronidase: uidA (SSUJS14_1133).
D-Xylulose <=> D-Xylulose 5-phosphate. ATP + D-Xylulose <=> ADP + D-Xylulose 5-phosphate (R01639, EC 2.7.1.17). Catalysed by xylulokinase: SSUJS14_1341.
D-Glucose 1-phosphate => UDP-glucose. UTP + D-Glucose 1-phosphate <=> Diphosphate + UDP-glucose (R00289, EC 2.7.7.9). Catalysed by UTP--glucose-1-phosphate uridylyltransferase: SSUJS14_1998.
D-Glucuronate <=> D-Fructuronate (R01482, EC 5.3.1.12). Catalysed by glucuronate isomerase: SSUJS14_1130.
D-Mannonate <=> 2-Dehydro-3-deoxy-D-gluconate. D-Mannonate <=> 2-Dehydro-3-deoxy-D-gluconate + H2O (R05606, EC 4.2.1.8). Catalysed by mannonate dehydratase: uxuA (SSUJS14_1129).
D-Galacturonate <=> D-Tagaturonate (R01983, EC 5.3.1.12). Catalysed by glucuronate isomerase: SSUJS14_1130.
3-Dehydro-L-gulonate 6-phosphate => L-Xylulose 5-phosphate. 3-Dehydro-L-gulonate 6-phosphate + H+ <=> L-Xylulose 5-phosphate + CO2 (R07125, EC 4.1.1.85). Catalysed by 3-dehydro-L-gulonate-6-phosphate decarboxylase: ulaD (SSUJS14_2015).
D-Xylose <=> D-Xylulose (R01432, EC 5.3.1.5). Catalysed by xylose isomerase: SSUJS14_1342.
D-Ribulose 5-phosphate <=> D-Xylulose 5-phosphate (R01529, EC 5.1.3.1). Catalysed by ribulose-phosphate 3-epimerase: SSUJS14_1954.
L-Ribulose 5-phosphate <=> L-Xylulose 5-phosphate (R03244, EC 5.1.3.22). Catalysed by L-ribulose-5-phosphate 3-epimerase: SSUJS14_2014.
L-Ribulose 5-phosphate <=> D-Xylulose 5-phosphate (R05850, EC 5.1.3.4). Catalysed by L-ribulose-5-phosphate 4-epimerase: araD (SSUJS14_2013).
